# Cardiolipin Biosynthesis CL(18:4(6Z,9Z,12Z,15Z)/18:1(9Z)/14:0/22:6(4Z,7Z,10Z,13Z,16Z,19Z)) (SMP0297736)

Organism: Mus musculus
Category: Metabolite Pathway / Metabolic

## Description
Cardiolipin (CL) is an important component of the inner mitochondrial membrane where it constitutes about 20% of the total lipid composition. It is essential for the optimal function of numerous enzymes that are involved in mitochondrial energy metabolism (Wikipedia). Cardiolipin biosynthesis occurs mainly in the mitochondria, but there also exists an alternative synthesis route for CDP-diacylglycerol that takes place in the endoplasmic reticulum. This second route may supplement this pathway. All membrane-localized enzymes are coloured dark green in the image. First, dihydroxyacetone phosphate (or glycerone phosphate) from glycolysis is used by the cytosolic enzyme glycerol-3-phosphate dehydrogenase [NAD(+)] to synthesize sn-glycerol 3-phosphate. Second, the mitochondrial outer membrane enzyme glycerol-3-phosphate acyltransferase esterifies an acyl-group to the sn-1 position of sn-glycerol 3-phosphate to form 1-acyl-sn-glycerol 3-phosphate (lysophosphatidic acid or LPA). Third, the enzyme 1-acyl-sn-glycerol-3-phosphate acyltransferase converts LPA into phosphatidic acid (PA or 1,2-diacyl-sn-glycerol 3-phosphate) by esterifying an acyl-group to the sn-2 position of the glycerol backbone. PA is then transferred to the inner mitochondrial membrane to continue cardiolipin synthesis. Fourth, magnesium-dependent phosphatidate cytidylyltransferase catalyzes the conversion of PA into CDP-diacylglycerol. Fifth, CDP-diacylglycerol--glycerol-3-phosphate 3-phosphatidyltransferase synthesizes phosphatidylglycerophosphate (PGP). Sixth, phosphatidylglycerophosphatase and protein-tyrosine phosphatase dephosphorylates PGP to form phosphatidylglycerol (PG). Last, cardiolipin synthase catalyzes the synthesis of cardiolipin by transferring a phosphatidyl group from a second CDP-diacylglycerol to PG. It requires a divalent metal cation cofactor.

## References
PMID 3027100, PMID 3755721, PMID 3015943, PMID 1721057, PMID 16682971, PMID 16141072